Metabolic pathways - Pseudomonas alkylphenolica (part 9 of 10)
KEGG pathway palk01100
Organism: Pseudomonas alkylphenolica (Prokaryotes > Bacteria > other Gammaproteobacteria > Pseudomonas)
Genes are placed on KEGG's reference pathway by orthology. The organism may not use every step.

[Further reactions]
  Links Enzyme N6-(lipoyl)lysine + 4-Methyl-2-oxopentanoate and [Dihydrolipoyllysine-residue (2-methylpropanoyl)transferase] S-(3-methylbutanoyl)dihydrolipoyllysine. 4-Methyl-2-oxopentanoate + Enzyme N6-(lipoyl)lysine <=> [Dihydrolipoyllysine-residue (2-methylpropanoyl)transferase] S-(3-methylbutanoyl)dihydrolipoyllysine + CO2 (R01702, EC 1.2.4.4). Catalysed by 2-oxoisovalerate dehydrogenase E1 component subunit alpha: PSAKL28_37960; 2-oxoisovalerate dehydrogenase E1 component subunit beta: PSAKL28_37970.
  GDP-mannose <=> GDP-D-mannuronate. GDP-mannose + H2O + 2 NAD+ <=> GDP-D-mannuronate + 2 NADH + 2 H+ (R00880, EC 1.1.1.132). Catalysed by GDP-mannose 6-dehydrogenase: PSAKL28_08740, PSAKL28_31810.
  GDP-D-mannuronate <=> (beta-D-Mannuronate)n. GDP-D-mannuronate + (beta-D-Mannuronate)n <=> (beta-D-Mannuronate)n + GDP (R08692, EC 2.4.1.33). Catalysed by mannuronan synthase: PSAKL28_08730, PSAKL28_31820; mannuronan synthase: PSAKL28_08720, PSAKL28_31830.
  (beta-D-Mannuronate)n <=> (Alginate)n (R08693, EC 5.1.3.37). Catalysed by mannuronan 5-epimerase: PSAKL28_08690, PSAKL28_31910.
  (Alginate)n <=> Oligouronide with 4-deoxy-alpha-L-erythro-hex-4-enopyranuronosyl group (R03706, EC 4.2.2.3). Catalysed by poly(beta-D-mannuronate) lyase: PSAKL28_08670, PSAKL28_31900.
  L-Alanine <=> D-Alanine (R00401, EC 5.1.1.1). Catalysed by alanine racemase: PSAKL28_51330.
  (1R,6S)-1,6-Dihydroxycyclohexa-2,4-diene-1-carboxylate <=> Benzoate. Benzoate + NADPH + H+ + Oxygen <=> (1R,6S)-1,6-Dihydroxycyclohexa-2,4-diene-1-carboxylate + NADP+ (R05622, EC 1.14.12.10). Catalysed by benzoate/toluate 1,2-dioxygenase subunit alpha: PSAKL28_52420; benzoate/toluate 1,2-dioxygenase subunit beta: PSAKL28_52410; benzoate/toluate 1,2-dioxygenase reductase component: PSAKL28_52400.
  2,3-Dihydroxytoluene <=> 2-Hydroxy-6-keto-2,4-heptadienoate. 2,3-Dihydroxytoluene + Oxygen <=> 2-Hydroxy-6-keto-2,4-heptadienoate (R04089, EC 1.13.11.2). Catalysed by catechol 2,3-dioxygenase: PSAKL28_05860.
  Formate <=> CO2. Formate + NAD+ <=> H+ + CO2 + NADH (R00519, EC 1.17.1.9). Catalysed by formate dehydrogenase major subunit: PSAKL28_05250, PSAKL28_05260; formate dehydrogenase iron-sulfur subunit: PSAKL28_05270, PSAKL28_29580; formate dehydrogenase subunit gamma: PSAKL28_05280, PSAKL28_29590.
  L-Citrulline <=> L-Arginine. L-Arginine + H2O <=> L-Citrulline + Ammonia (R00552, EC 3.5.3.6). Catalysed by arginine deiminase: PSAKL28_42480.
  4-Guanidinobutanamide <=> 4-Guanidinobutanoate. 4-Guanidinobutanamide + H2O <=> 4-Guanidinobutanoate + Ammonia (R03180, EC 3.5.1.4). Catalysed by amidase: PSAKL28_18120.
  4-Guanidinobutanoate <=> 4-Aminobutanoate. 4-Guanidinobutanoate + H2O <=> 4-Aminobutanoate + Urea (R01990, EC 3.5.3.7). Catalysed by guanidinobutyrase: PSAKL28_38700.
  5-Guanidino-2-oxopentanoate <=> 4-Guanidinobutanal. 5-Guanidino-2-oxopentanoate <=> 4-Guanidinobutanal + CO2 (R03178, EC 4.1.1.75). Catalysed by 5-guanidino-2-oxopentanoate decarboxylase: PSAKL28_23950.
  4-Guanidinobutanal <=> 4-Guanidinobutanoate. 4-Guanidinobutanal + NAD+ + H2O <=> 4-Guanidinobutanoate + NADH + H+ (R03177, EC 1.2.1.54). Catalysed by 4-guanidinobutyraldehyde dehydrogenase / NAD-dependent aldehyde dehydrogenase: PSAKL28_42000, PSAKL28_51430, PSAKL28_51610.
  L-Arginine <=> 5-Guanidino-2-oxopentanoate. L-Arginine + Pyruvate <=> 5-Guanidino-2-oxopentanoate + L-Alanine (R08197, EC 2.6.1.84). Catalysed by arginine:pyruvate transaminase: PSAKL28_23960, PSAKL28_27660.
  Indole <=> L-Tryptophan. L-Serine + Indole <=> L-Tryptophan + H2O (R00674, EC 4.2.1.20). Catalysed by tryptophan synthase alpha chain: PSAKL28_00670; tryptophan synthase beta chain: PSAKL28_00680.
  3-Dehydroshikimate <=> Shikimate. Shikimate + PQQ <=> 3-Dehydroshikimate + PQQH2 (R02415, EC 1.1.5.8). Catalysed by quinate dehydrogenase (quinone): PSAKL28_18110.
  3-Dehydroshikimate <=> Shikimate. Shikimate + NAD+ <=> 3-Dehydroshikimate + NADH + H+ (R06847, EC 1.1.1.24). Catalysed by quinate/shikimate dehydrogenase (NAD+): PSAKL28_46430.
  Pyridoxal phosphate <=> Pyridoxamine phosphate. Pyridoxamine phosphate + H2O + Oxygen <=> Pyridoxal phosphate + Ammonia + Hydrogen peroxide (R00277, EC 1.4.3.5). Catalysed by pyridoxamine 5'-phosphate oxidase: PSAKL28_12000, PSAKL28_21290.
  Pyridoxamine phosphate <=> Pyridoxamine. ATP + Pyridoxamine <=> ADP + Pyridoxamine phosphate (R02493, EC 2.7.1.35). Catalysed by pyridoxine kinase: PSAKL28_52250.
  D-Glucono-1,5-lactone <=> D-Glucose. D-Glucose + Ubiquinone <=> D-Glucono-1,5-lactone + Ubiquinol (R06620, EC 1.1.5.2). Catalysed by quinoprotein glucose dehydrogenase: PSAKL28_11070.
  D-Gluconic acid <=> 6-Phospho-D-gluconate. ATP + D-Gluconic acid <=> ADP + 6-Phospho-D-gluconate (R01737, EC 2.7.1.12). Catalysed by gluconokinase: PSAKL28_23320.
  O-Phospho-L-serine <=> L-Cysteine. O-Phospho-L-serine + Hydrogen sulfide <=> L-Cysteine + Orthophosphate (R07274, EC 2.5.1.47). Catalysed by cysteine synthase: PSAKL28_12040, PSAKL28_39640.
  Thiamine <=> 5-(2-Hydroxyethyl)-4-methylthiazole + 4-Amino-5-hydroxymethyl-2-methylpyrimidine. Thiamine + H2O <=> 4-Amino-5-hydroxymethyl-2-methylpyrimidine + 5-(2-Hydroxyethyl)-4-methylthiazole + H+ (R02133, EC 3.5.99.2). Catalysed by thiaminase (transcriptional activator TenA): PSAKL28_27580, PSAKL28_27590.
  4-Amino-5-aminomethyl-2-methylpyrimidine <=> 4-Amino-5-hydroxymethyl-2-methylpyrimidine. 4-Amino-5-aminomethyl-2-methylpyrimidine + H2O <=> 4-Amino-5-hydroxymethyl-2-methylpyrimidine + Ammonia (R09993, EC 3.5.99.2). Catalysed by thiaminase (transcriptional activator TenA): PSAKL28_27580, PSAKL28_27590.
  Tryptamine <=> Indole-3-acetaldehyde. Tryptamine + H2O + Oxygen <=> Indole-3-acetaldehyde + Ammonia + Hydrogen peroxide (R02173, EC 1.4.3.4). Catalysed by monoamine oxidase: PSAKL28_48760.
  Thymine <=> Thymidine. Thymidine + Orthophosphate <=> Thymine + 2-Deoxy-D-ribose 1-phosphate (R01570, EC 2.4.2.2). Catalysed by purine/pyrimidine-nucleoside phosphorylase: PSAKL28_36460.
  dTTP <=> dTMP. dTTP + H2O <=> dTMP + Diphosphate (R11323, EC 3.6.1.9, 3.6.1.-). Catalysed by nucleoside triphosphate diphosphatase: PSAKL28_12750; nucleoside triphosphate pyrophosphatase: PSAKL28_43050.
  dTMP <=> Thymine. dTMP + H2O <=> Thymine + 2-Deoxy-D-ribose 1-phosphate (R12956, EC 3.2.2.10). Catalysed by pyrimidine/purine-5'-nucleotide nucleosidase: PSAKL28_20730.
  Thymidine <=> dTMP. dTMP + H2O <=> Thymidine + Orthophosphate (R01569, EC 3.1.3.5). Catalysed by 5'-nucleotidase: PSAKL28_17710; 5'/3'-nucleotidase: PSAKL28_40820.
  Toluene <=> o-Cresol. Toluene + Oxygen + NADH + H+ <=> o-Cresol + NAD+ + H2O (R03560, EC 1.14.13.243). Catalysed by phenol/toluene 2-monooxygenase (NADH) P3/A3: PSAKL28_05900; phenol/toluene 2-monooxygenase (NADH) P1/A1: PSAKL28_05880; phenol/toluene 2-monooxygenase (NADH) P2/A2: PSAKL28_05890; phenol/toluene 2-monooxygenase (NADH) P4/A4: PSAKL28_05910; phenol/toluene 2-monooxygenase (NADH) P5/A5: PSAKL28_05920; phenol/toluene 2-monooxygenase (NADH) P0/A0: PSAKL28_05870.
  o-Cresol <=> 2,3-Dihydroxytoluene. o-Cresol + Oxygen + NADH + H+ <=> 2,3-Dihydroxytoluene + NAD+ + H2O (R03608, EC 1.14.13.243). Catalysed by phenol/toluene 2-monooxygenase (NADH) P3/A3: PSAKL28_05900; phenol/toluene 2-monooxygenase (NADH) P1/A1: PSAKL28_05880; phenol/toluene 2-monooxygenase (NADH) P2/A2: PSAKL28_05890; phenol/toluene 2-monooxygenase (NADH) P4/A4: PSAKL28_05910; phenol/toluene 2-monooxygenase (NADH) P5/A5: PSAKL28_05920; phenol/toluene 2-monooxygenase (NADH) P0/A0: PSAKL28_05870.
  7,8-Diaminononanoate <=> 8-Amino-7-(carboxyamino)nonanoate. 7,8-Diaminononanoate + CO2 <=> 8-Amino-7-(carboxyamino)nonanoate (R12933, EC 6.3.3.3). Catalysed by dethiobiotin synthetase: PSAKL28_04010.
  3-Hydroxypimeloyl-CoA <=> 3-Oxopimeloyl-CoA. 3-Hydroxypimeloyl-CoA + NAD+ <=> 3-Oxopimeloyl-CoA + NADH + H+ (R05305, EC 1.1.1.35). Catalysed by 3-hydroxyacyl-CoA dehydrogenase / enoyl-CoA hydratase / 3-hydroxybutyryl-CoA epimerase / enoyl-CoA isomerase: PSAKL28_16360; 3-hydroxyacyl-CoA dehydrogenase: PSAKL28_22170.
  3-Oxopimeloyl-CoA <=> Glutaryl-CoA. 3-Oxopimeloyl-CoA + CoA <=> Glutaryl-CoA + Acetyl-CoA (R05586, EC 2.3.1.16). Catalysed by acetyl-CoA acyltransferase: PSAKL28_16370.
  Biotin <=> Biotinyl-5'-AMP. ATP + Biotin <=> Diphosphate + Biotinyl-5'-AMP (R01074, EC 6.3.4.15). Catalysed by BirA family transcriptional regulator, biotin operon repressor / biotin---[acetyl-CoA-carboxylase] ligase: PSAKL28_04770.
  Biotinyl-5'-AMP <=> Holo-[carboxylase]. Biotinyl-5'-AMP + Apo-[carboxylase] <=> AMP + Holo-[carboxylase] (R05145, EC 6.3.4.15). Catalysed by BirA family transcriptional regulator, biotin operon repressor / biotin---[acetyl-CoA-carboxylase] ligase: PSAKL28_04770.
  (S)-Allantoin <=> (R)(-)-Allantoin (R03925, EC 5.1.99.3). Catalysed by allantoin racemase: PSAKL28_33620.
  (S)-Ureidoglycine <=> (S)-Ureidoglycolate. (S)-Ureidoglycine + H2O <=> (S)-Ureidoglycolate + Ammonia (R05554, EC 3.5.3.26). Catalysed by (S)-ureidoglycine aminohydrolase: PSAKL28_20310.
  (S)-Ureidoglycolate <=> Urea. (S)-Ureidoglycolate <=> Glyoxylate + Urea (R00776, EC 4.3.2.3). Catalysed by ureidoglycolate lyase: PSAKL28_36810.
  Urea <=> HCO3-. Urea + 2 H2O <=> HCO3- + 2 Ammonia (R13420, EC 3.5.1.5). Catalysed by urease subunit alpha: PSAKL28_28060; urease subunit beta: PSAKL28_28070; urease subunit gamma: PSAKL28_28080.
  HCO3- <=> CO2. HCO3- + H+ <=> CO2 + H2O (R10092, EC 4.2.1.1). Catalysed by carbonic anhydrase: PSAKL28_00840, PSAKL28_33210, PSAKL28_45950.
  alpha-Maltose 1-phosphate <=> Amylose. alpha-Maltose 1-phosphate + Amylose(n) <=> Orthophosphate + Amylose(n+2) (R09994, EC 2.4.99.16). Catalysed by starch synthase (maltosyl-transferring): PSAKL28_20990.
  Starch <=> Dextrin. Starch <=> Dextrin + Maltose (R02112, EC 3.2.1.1). Catalysed by maltose alpha-D-glucosyltransferase / alpha-amylase: PSAKL28_21000.
  Maltodextrin <=> Maltose. Maltodextrin + H2O <=> Maltose (R11262, EC 3.2.1.1). Catalysed by maltose alpha-D-glucosyltransferase / alpha-amylase: PSAKL28_21000.
  Maltose <=> alpha,alpha-Trehalose (R01557, EC 5.4.99.16). Catalysed by maltose alpha-D-glucosyltransferase / alpha-amylase: PSAKL28_21000.
  Maltose <=> D-Glucose. Amylose + n D-Glucose <=> n Maltose (R05196, EC 2.4.1.25). Catalysed by 4-alpha-glucanotransferase: PSAKL28_29840.
  S-Adenosyl-L-homocysteine <=> S-Inosyl-L-homocysteine. S-Adenosyl-L-homocysteine + H2O <=> S-Inosyl-L-homocysteine + Ammonia (R00193, EC 3.5.4.28). Catalysed by 5-methylthioadenosine/S-adenosylhomocysteine deaminase: PSAKL28_13750.
  Tetrahydrobiopterin <=> 4a-Hydroxytetrahydrobiopterin. L-Phenylalanine + Tetrahydrobiopterin + Oxygen <=> L-Tyrosine + 4a-Hydroxytetrahydrobiopterin (R07211, EC 1.14.16.1). Catalysed by phenylalanine-4-hydroxylase: PSAKL28_38310.
  4a-Hydroxytetrahydrobiopterin <=> Dihydrobiopterin. 4a-Hydroxytetrahydrobiopterin <=> Dihydrobiopterin + H2O (R04734, EC 4.2.1.96). Catalysed by 4a-hydroxytetrahydrobiopterin dehydratase: PSAKL28_38320.
  Tetrahydrobiopterin <=> 7,8-Dihydrobiopterin. Tetrahydrobiopterin + NADP+ <=> 7,8-Dihydrobiopterin + NADPH + H+ (R11765, EC 1.5.1.3). Catalysed by dihydrofolate reductase: PSAKL28_02330.
  L-Ornithine <=> L-Proline. L-Ornithine <=> L-Proline + Ammonia (R00671, EC 4.3.1.12). Catalysed by ornithine cyclodeaminase: PSAKL28_35790.
  O-Acetyl-L-serine <=> S-Sulfo-L-cysteine. O-Acetyl-L-serine + Thiosulfate <=> S-Sulfo-L-cysteine + Acetate (R03132, EC 2.5.1.144). Catalysed by S-sulfo-L-cysteine synthase (O-acetyl-L-serine-dependent): PSAKL28_12720.
  Naringenin <=> Naringenin 7-O-beta-D-glucoside. Naringenin 7-O-beta-D-glucoside + H2O <=> Naringenin + beta-D-Glucose (R13081, EC 3.2.1.21). Catalysed by beta-glucosidase: PSAKL28_10390.
  Tyramine <=> 4-Hydroxyphenylacetaldehyde. Tyramine + H2O + Oxygen <=> 4-Hydroxyphenylacetaldehyde + Ammonia + Hydrogen peroxide (R02382, EC 1.4.3.4). Catalysed by monoamine oxidase: PSAKL28_48760.
  (S)-4-Hydroxymandelonitrile <=> Dhurrin. Dhurrin + H2O <=> (S)-4-Hydroxymandelonitrile + beta-D-Glucose (R10035, EC 3.2.1.21). Catalysed by beta-glucosidase: PSAKL28_10390.
  Reduced FMN <=> FMN. Reduced FMN + NADP+ <=> FMN + NADPH + H+ (R05706, EC 1.5.1.38). Catalysed by FMN reductase: PSAKL28_02550.
  Reduced FMN <=> Dimethylbenzimidazole. Reduced FMN + Oxygen <=> Dimethylbenzimidazole + D-Erythrose 4-phosphate + H2O (R09083, EC 1.13.11.79). Catalysed by 5,6-dimethylbenzimidazole synthase: PSAKL28_12900.
  Reduced FMN <=> Prenylated FMNH2. Dimethylallyl phosphate + Reduced FMN <=> Prenylated FMNH2 + Orthophosphate (R11225, EC 2.5.1.129). Catalysed by flavin prenyltransferase: PSAKL28_06290.
  Methylamine <=> Formaldehyde. Methylamine + H2O + 2 Amicyanin <=> Formaldehyde + Ammonia + 2 Reduced amicyanin + 2 H+ (R00606, EC 1.4.9.1). Catalysed by quinohemoprotein amine dehydrogenase: PSAKL28_24530.
  Formaldehyde <=> Formate. Formaldehyde + NAD+ + H2O <=> Formate + NADH + H+ (R00604, EC 1.2.1.46). Catalysed by glutathione-independent formaldehyde dehydrogenase: PSAKL28_03580.
  S-(Hydroxymethyl)glutathione <=> S-Formylglutathione. S-(Hydroxymethyl)glutathione + NAD+ <=> S-Formylglutathione + NADH + H+ (R06983, EC 1.1.1.284). Catalysed by S-(hydroxymethyl)glutathione dehydrogenase / alcohol dehydrogenase: PSAKL28_40860.
  S-Formylglutathione <=> Formate. S-Formylglutathione + H2O <=> Formate + Glutathione (R00527, EC 3.1.2.12). Catalysed by S-formylglutathione hydrolase: PSAKL28_40850.
  Molybdoenzyme molybdenum cofactor <=> Guanylyl molybdenum cofactor. Molybdoenzyme molybdenum cofactor + GTP <=> Guanylyl molybdenum cofactor + Diphosphate (R11581, EC 2.7.7.77). Catalysed by molybdenum cofactor guanylyltransferase: PSAKL28_23200.
  Dopamine <=> 3,4-Dihydroxyphenylacetaldehyde. Dopamine + H2O + Oxygen <=> 3,4-Dihydroxyphenylacetaldehyde + Ammonia + Hydrogen peroxide (R04300, EC 1.4.3.4). Catalysed by monoamine oxidase: PSAKL28_48760.
  3-Methoxytyramine <=> 3-Methoxy-4-hydroxyphenylacetaldehyde. 3-Methoxytyramine + H2O + Oxygen <=> 3-Methoxy-4-hydroxyphenylacetaldehyde + Hydrogen peroxide + Ammonia (R04890, EC 1.4.3.4). Catalysed by monoamine oxidase: PSAKL28_48760.
  5-Oxoproline <=> L-Glutamate. ATP + 5-Oxoproline + 2 H2O <=> ADP + Orthophosphate + L-Glutamate (R00251, EC 3.5.2.9). Catalysed by 5-oxoprolinase (ATP-hydrolysing) subunit A: PSAKL28_39690; 5-oxoprolinase (ATP-hydrolysing) subunit B: PSAKL28_39680; 5-oxoprolinase (ATP-hydrolysing) subunit C: PSAKL28_39670.
  Propanoate <=> Propanoyl-CoA. ATP + Propanoate + CoA <=> ADP + Orthophosphate + Propanoyl-CoA (R00920, EC 6.2.1.13). Catalysed by acetate---CoA ligase (ADP-forming): PSAKL28_23940.
  Propanoate <=> Propanoyl-CoA. ATP + Propanoate + CoA <=> AMP + Diphosphate + Propanoyl-CoA (R00925, EC 6.2.1.1, 6.2.1.17). Catalysed by acetyl-CoA synthetase: PSAKL28_07430, PSAKL28_35450, PSAKL28_38280; propionyl-CoA synthetase: PSAKL28_32390.
  myo-Inositol 4-phosphate <=> myo-Inositol. myo-Inositol 4-phosphate + H2O <=> myo-Inositol + Orthophosphate (R01186, EC 3.1.3.25). Catalysed by myo-inositol-1(or 4)-monophosphatase: PSAKL28_43690.
  Agmatine <=> N-Carbamoylputrescine. Agmatine + H2O <=> N-Carbamoylputrescine + Ammonia (R01416, EC 3.5.3.12). Catalysed by agmatine deiminase: PSAKL28_02920, PSAKL28_43780, PSAKL28_43810.
  N-Carbamoylputrescine <=> Putrescine. N-Carbamoylputrescine + H2O <=> Putrescine + CO2 + Ammonia (R01152, EC 3.5.1.53). Catalysed by N-carbamoylputrescine amidase: PSAKL28_02910, PSAKL28_43800.
  4-Aminobutyraldehyde <=> 4-Aminobutanoate. 4-Aminobutyraldehyde + NADP+ + H2O <=> 4-Aminobutanoate + NADPH + H+ (R01986, EC 1.2.1.3). Catalysed by aldehyde dehydrogenase (NAD+): PSAKL28_23970, PSAKL28_30820.
  4-Aminobutyraldehyde <=> 4-Aminobutanoate. 4-Aminobutyraldehyde + NAD+ + H2O <=> 4-Aminobutanoate + NADH + H+ (R02549, EC 1.2.1.19, 1.2.1.3, 1.2.1.-). Catalysed by aldehyde dehydrogenase (NAD+): PSAKL28_23970, PSAKL28_30820; aminobutyraldehyde dehydrogenase: PSAKL28_41600; 4-guanidinobutyraldehyde dehydrogenase / NAD-dependent aldehyde dehydrogenase: PSAKL28_42000, PSAKL28_51430, PSAKL28_51610.
  Putrescine <=> 4-Aminobutyraldehyde. Putrescine + Pyruvate <=> 4-Aminobutyraldehyde + L-Alanine (R08714, EC 2.6.1.113). Catalysed by putrescine---pyruvate transaminase: PSAKL28_26610, PSAKL28_50350.
  Carboxyspermidine <=> Spermidine. Carboxyspermidine <=> Spermidine + CO2 (R09081, EC 4.1.1.96). Catalysed by carboxynorspermidine decarboxylase: PSAKL28_20430.
  Spermidine <=> 1,3-Diaminopropane + 4-Aminobutyraldehyde. Spermidine + Oxygen + H2O <=> 1,3-Diaminopropane + 4-Aminobutyraldehyde + Hydrogen peroxide (R01914, EC 1.5.99.6). Catalysed by spermidine dehydrogenase: PSAKL28_41610.
  Spermidine <=> 1,3-Diaminopropane + 4-Aminobutyraldehyde. Spermidine + Acceptor + H2O <=> 1,3-Diaminopropane + 4-Aminobutyraldehyde + Reduced acceptor (R01915, EC 1.5.99.6). Catalysed by spermidine dehydrogenase: PSAKL28_41610.
  L-Noradrenaline <=> 3,4-Dihydroxymandelaldehyde. L-Noradrenaline + H2O + Oxygen <=> 3,4-Dihydroxymandelaldehyde + Ammonia + Hydrogen peroxide (R02532, EC 1.4.3.4). Catalysed by monoamine oxidase: PSAKL28_48760.
  3,4-Dihydroxymandelaldehyde <=> L-Adrenaline. L-Adrenaline + H2O + Oxygen <=> 3,4-Dihydroxymandelaldehyde + Methylamine + Hydrogen peroxide (R02919, EC 1.4.3.4). Catalysed by monoamine oxidase: PSAKL28_48760.
  L-Metanephrine <=> 3-Methoxy-4-hydroxyphenylglycolaldehyde. L-Metanephrine + H2O + Oxygen <=> 3-Methoxy-4-hydroxyphenylglycolaldehyde + Hydrogen peroxide + Methylamine (R04894, EC 1.4.3.4). Catalysed by monoamine oxidase: PSAKL28_48760.
  3,4-Dihydroxymandelaldehyde <=> 3,4-Dihydroxyphenylethyleneglycol. 3,4-Dihydroxyphenylethyleneglycol + NAD+ <=> 3,4-Dihydroxymandelaldehyde + NADH + H+ (R04880, EC 1.1.1.1). Catalysed by S-(hydroxymethyl)glutathione dehydrogenase / alcohol dehydrogenase: PSAKL28_40860; alcohol dehydrogenase: PSAKL28_23300.
  L-Normetanephrine <=> 3-Methoxy-4-hydroxyphenylglycolaldehyde. L-Normetanephrine + H2O + Oxygen <=> 3-Methoxy-4-hydroxyphenylglycolaldehyde + Ammonia + Hydrogen peroxide (R04893, EC 1.4.3.4). Catalysed by monoamine oxidase: PSAKL28_48760.
  Creatinine <=> N-Methylhydantoin. Creatinine + H2O <=> N-Methylhydantoin + Ammonia (R02922, EC 3.5.4.21). Catalysed by cytosine/creatinine deaminase: PSAKL28_21880.
  L-Glutamate 5-semialdehyde <=> L-Glutamate. L-Glutamate 5-semialdehyde + NAD+ + H2O <=> L-Glutamate + NADH + H+ (R00245, EC 1.2.1.88). Catalysed by RHH-type transcriptional regulator, proline utilization regulon repressor / proline dehydrogenase / delta 1-pyrroline-5-carboxylate dehydrogenase: PSAKL28_48400.
  3'-Phosphoadenylyl sulfate <=> Adenylyl sulfate. 3'-Phosphoadenylyl sulfate + H2O <=> Adenylyl sulfate + Orthophosphate (R00508, EC 3.1.3.7). Catalysed by 3'(2'), 5'-bisphosphate nucleotidase: PSAKL28_02820.
  sn-Glycerol 3-phosphate <=> Glycerone phosphate. sn-Glycerol 3-phosphate + NAD+ <=> Glycerone phosphate + NADH + H+ (R00842, EC 1.1.1.94). Catalysed by glycerol-3-phosphate dehydrogenase (NAD(P)+): PSAKL28_35890.
  sn-Glycerol 3-phosphate <=> Glycerone phosphate. sn-Glycerol 3-phosphate + NADP+ <=> Glycerone phosphate + NADPH + H+ (R00844, EC 1.1.1.94). Catalysed by glycerol-3-phosphate dehydrogenase (NAD(P)+): PSAKL28_35890.
  sn-Glycerol 3-phosphate <=> Glycerol. ATP + Glycerol <=> ADP + sn-Glycerol 3-phosphate (R00847, EC 2.7.1.30). Catalysed by glycerol kinase: PSAKL28_11340.
  sn-Glycerol 3-phosphate <=> Glycerone phosphate. sn-Glycerol 3-phosphate + FAD <=> Glycerone phosphate + FADH2 (R00848, EC 1.1.5.3). Catalysed by glycerol-3-phosphate dehydrogenase: PSAKL28_11320, PSAKL28_39980.
  sn-Glycerol 3-phosphate <=> 1-Acyl-sn-glycerol 3-phosphate. Acyl phosphate + sn-Glycerol 3-phosphate <=> 1-Acyl-sn-glycerol 3-phosphate + Orthophosphate (R12241, EC 2.3.1.275). Catalysed by acyl phosphate:glycerol-3-phosphate acyltransferase: PSAKL28_04280.
  Acylglycerone phosphate <=> O-Alkylglycerone phosphate. Acylglycerone phosphate + Long-chain alcohol <=> O-Alkylglycerone phosphate + Long-chain acid anion (R04311, EC 2.5.1.26). Catalysed by alkyldihydroxyacetonephosphate synthase: PSAKL28_39990.
  1,2-Diacyl-sn-glycerol <=> Phosphatidate. ATP + 1,2-Diacyl-sn-glycerol <=> ADP + Phosphatidate (R02240, EC 2.7.1.107). Catalysed by diacylglycerol kinase (ATP): PSAKL28_40640.
  3-(Methylthio)propanoate <=> 1,2-Dihydroxy-5-(methylthio)pent-1-en-3-one. 1,2-Dihydroxy-5-(methylthio)pent-1-en-3-one + Oxygen <=> 3-(Methylthio)propanoate + Formate + CO (R07363, EC 1.13.11.53). Catalysed by 1,2-dihydroxy-3-keto-5-methylthiopentene dioxygenase: PSAKL28_14220.
  1-Aminocyclopropane-1-carboxylate <=> 2-Oxobutanoate. 1-Aminocyclopropane-1-carboxylate + H2O <=> 2-Oxobutanoate + Ammonia (R00997, EC 3.5.99.7). Catalysed by 1-aminocyclopropane-1-carboxylate deaminase: PSAKL28_15380.
  Ethanolamine <=> Acetaldehyde. Ethanolamine <=> Acetaldehyde + Ammonia (R00749, EC 4.3.1.7). Catalysed by ethanolamine ammonia-lyase large subunit: PSAKL28_06240; ethanolamine ammonia-lyase small subunit: PSAKL28_06230.
  CDP-diacylglycerol <=> Phosphatidylglycerophosphate. CDP-diacylglycerol + sn-Glycerol 3-phosphate <=> CMP + Phosphatidylglycerophosphate (R01801, EC 2.7.8.5). Catalysed by CDP-diacylglycerol---glycerol-3-phosphate 3-phosphatidyltransferase: PSAKL28_15670, PSAKL28_31770.
  Phosphatidylglycerophosphate <=> Phosphatidylglycerol. Phosphatidylglycerophosphate + H2O <=> Phosphatidylglycerol + Orthophosphate (R02029, EC 3.1.3.27). Catalysed by phosphatidylglycerophosphatase A: PSAKL28_05540.
  Cardiolipin <=> Phosphatidylglycerol. 2 Phosphatidylglycerol <=> Cardiolipin + Glycerol (R07390, EC 2.7.8.-). Catalysed by cardiolipin synthase A/B: PSAKL28_52320.
  Cardiolipin <=> Phosphatidylglycerol. Phosphatidylglycerol + Phosphatidylethanolamine <=> Cardiolipin + Ethanolamine (R11062, EC 2.7.8.-). Catalysed by cardiolipin synthase C: PSAKL28_51410.
  D-Glucose 6-phosphate <=> D-Glucose. ATP + D-Glucose <=> ADP + D-Glucose 6-phosphate (R00299, EC 2.7.1.2). Catalysed by glucokinase: PSAKL28_42360.
  D-Glucose 6-phosphate <=> D-Fructose 6-phosphate (R00771, EC 5.3.1.9). Catalysed by glucose-6-phosphate isomerase: PSAKL28_07440.
  Glutathione <=> Cys-Gly. Glutathione + H2O <=> Cys-Gly + L-Glutamate (R00494, EC 3.4.19.13). Catalysed by gamma-glutamyltranspeptidase / glutathione hydrolase: PSAKL28_46550, PSAKL28_50180.
  Cys-Gly <=> Glycine + L-Cysteine. Cys-Gly + H2O <=> L-Cysteine + Glycine (R00899, EC 3.4.11.1, 3.4.11.2). Catalysed by leucyl aminopeptidase: PSAKL28_42620; aminopeptidase N: PSAKL28_15470.
  Glutathione <=> (5-L-Glutamyl)-L-amino acid. Glutathione + L-Amino acid <=> Cys-Gly + (5-L-Glutamyl)-L-amino acid (R01262, EC 2.3.2.2). Catalysed by gamma-glutamyltranspeptidase / glutathione hydrolase: PSAKL28_46550, PSAKL28_50180.
  Glutathione <=> R-S-Glutathione. RX + Glutathione <=> Halide + R-S-Glutathione (R03522, EC 2.5.1.18). Catalysed by glutathione S-transferase: PSAKL28_09360, PSAKL28_14110, PSAKL28_14710, PSAKL28_15530, PSAKL28_20760, PSAKL28_50920.
  R-S-Glutathione <=> R-S-Cysteinylglycine. R-S-Glutathione + H2O <=> R-S-Cysteinylglycine + L-Glutamate (R03916, EC 2.3.2.2). Catalysed by gamma-glutamyltranspeptidase / glutathione hydrolase: PSAKL28_46550, PSAKL28_50180.
  R-S-Cysteinylglycine <=> S-Substituted L-cysteine. R-S-Cysteinylglycine + H2O <=> S-Substituted L-cysteine + Glycine (R04951, EC 3.4.11.1, 3.4.11.2). Catalysed by leucyl aminopeptidase: PSAKL28_42620; aminopeptidase N: PSAKL28_15470.
  Glutathione disulfide <=> Glutathione. 2 Glutathione + NADP+ <=> Glutathione disulfide + NADPH + H+ (R00115, EC 1.8.1.7). Catalysed by glutathione reductase (NADPH): PSAKL28_32220.
  Glutathione <=> 5-Oxoproline + Cys-Gly. Glutathione <=> Cys-Gly + 5-Oxoproline (R11861, EC 4.3.2.7). Catalysed by glutathione-specific gamma-glutamylcyclotransferase: PSAKL28_50660.
  Glutathione disulfide <=> Glutathione. Hydrogen peroxide + 2 Glutathione <=> Glutathione disulfide + 2 H2O (R00274, EC 1.11.1.9). Catalysed by glutathione peroxidase: PSAKL28_13010, PSAKL28_14620, PSAKL28_45270.
  L-Fuculose 1-phosphate <=> Glycerone phosphate. L-Fuculose 1-phosphate <=> Glycerone phosphate + (S)-Lactaldehyde (R02262, EC 4.1.2.17). Catalysed by L-fuculose-phosphate aldolase: PSAKL28_21780.
  (R)-2,3-Dihydroxypropane-1-sulfonate <=> (2R)-3-Sulfolactate. (R)-2,3-Dihydroxypropane-1-sulfonate + 2 NAD+ + H2O <=> (2R)-3-Sulfolactate + 2 NADH + 2 H+ (R09545, EC 1.1.1.308). Catalysed by sulfopropanediol 3-dehydrogenase: PSAKL28_22220.
  Nitroalkane <=> Nitrite. Ethylnitronate + Oxygen + Reduced FMN <=> Acetaldehyde + Nitrite + FMN + H2O (R00025, EC 1.13.12.16). Catalysed by nitronate monooxygenase: PSAKL28_04700, PSAKL28_32720.
  Peptide <=> L-Proline. Peptide + H2O <=> L-Proline + Peptide (R00135, EC 3.4.11.5). Catalysed by proline iminopeptidase: PSAKL28_49200.
  (R)-Malate <=> Pyruvate. (R)-Malate + NAD+ <=> Pyruvate + CO2 + NADH + H+ (R00215, EC 1.1.1.83). Catalysed by tartrate dehydrogenase/decarboxylase / D-malate dehydrogenase: PSAKL28_33270.
  4-Hydroxy-2-oxoglutarate <=> Glyoxylate. 4-Hydroxy-2-oxoglutarate <=> Pyruvate + Glyoxylate (R00470, EC 4.1.3.42). Catalysed by 2-dehydro-3-deoxyphosphogluconate aldolase / (4S)-4-hydroxy-2-oxoglutarate aldolase: PSAKL28_42240.
  L-Asparagine <=> L-Aspartate. L-Asparagine + H2O <=> L-Aspartate + Ammonia (R00485, EC 3.5.1.1, 3.5.1.38). Catalysed by L-asparaginase: PSAKL28_05320, PSAKL28_12400, PSAKL28_52040; glutamin-(asparagin-)ase: PSAKL28_19380.
  Nitrile <=> Ammonia. Nitrile + 2 H2O <=> Carboxylate + Ammonia (R00540, EC 3.5.5.1). Catalysed by nitrilase: PSAKL28_05700, PSAKL28_22580.
  ITP <=> IMP. ITP + H2O <=> IMP + Diphosphate (R00720, EC 3.6.1.66). Catalysed by XTP/dITP diphosphohydrolase: PSAKL28_49920; nucleoside triphosphate diphosphatase: PSAKL28_12750.
  ITP <=> IDP. ATP + IDP <=> ADP + ITP (R00722, EC 2.7.4.6). Catalysed by nucleoside-diphosphate kinase: PSAKL28_43580.
  Ethanol <=> Acetaldehyde. Ethanol + NADP+ <=> Acetaldehyde + NADPH + H+ (R00746, EC 1.1.1.2). Catalysed by alcohol dehydrogenase (NADP+): PSAKL28_29900.
  Ethanol <=> Acetaldehyde. Ethanol + NAD+ <=> Acetaldehyde + NADH + H+ (R00754, EC 1.1.1.1). Catalysed by S-(hydroxymethyl)glutathione dehydrogenase / alcohol dehydrogenase: PSAKL28_40860; alcohol dehydrogenase: PSAKL28_23300.
  D-Ribose <=> D-Ribose 5-phosphate. ATP + D-Ribose <=> ADP + D-Ribose 5-phosphate (R01051, EC 2.7.1.15). Catalysed by ribokinase: PSAKL28_19430.
  ADP-ribose <=> D-Ribose 5-phosphate. ADP-ribose + H2O <=> AMP + D-Ribose 5-phosphate (R01054, EC 3.6.1.13, 3.6.1.-). Catalysed by ADP-ribose diphosphatase: PSAKL28_32330, PSAKL28_48180; ADP compounds hydrolase: PSAKL28_02810.
  Butanal <=> Butanoyl-CoA. Butanal + CoA + NAD+ <=> Butanoyl-CoA + NADH + H+ (R01172, EC 1.2.1.10, 1.2.1.87). Catalysed by acetaldehyde/propanal dehydrogenase: PSAKL28_05970.
  2-Oxosuccinamate <=> Oxaloacetate. 2-Oxosuccinamate + H2O <=> Oxaloacetate + Ammonia (R00348, EC 3.5.1.3). Catalysed by omega-amidase: PSAKL28_43480.
  5-Methylcytosine <=> Thymine. 5-Methylcytosine + H2O <=> Thymine + Ammonia (R01411, EC 3.5.4.1). Catalysed by cytosine/creatinine deaminase: PSAKL28_21880.
  Cob(I)alamin <=> Cobamide coenzyme. ATP + Cob(I)alamin <=> Triphosphate + Cobamide coenzyme (R01492, EC 2.5.1.17). Catalysed by cob(I)alamin adenosyltransferase: PSAKL28_09380; cob(I)alamin adenosyltransferase: PSAKL28_12880.
  2-Amino-2-deoxy-D-gluconate <=> 2-Dehydro-3-deoxy-D-gluconate. 2-Amino-2-deoxy-D-gluconate <=> 2-Dehydro-3-deoxy-D-gluconate + Ammonia (R01544, EC 4.3.1.9). Catalysed by glucosaminate ammonia-lyase: PSAKL28_45190.
  Deoxycytidine <=> dCMP. dCMP + H2O <=> Deoxycytidine + Orthophosphate (R01664, EC 3.1.3.5). Catalysed by 5'-nucleotidase: PSAKL28_17710; 5'/3'-nucleotidase: PSAKL28_40820.
  Pyridoxal <=> Pyridoxamine. Pyridoxamine + H2O + Oxygen <=> Pyridoxal + Ammonia + Hydrogen peroxide (R01710, EC 1.4.3.5). Catalysed by pyridoxamine 5'-phosphate oxidase: PSAKL28_12000, PSAKL28_21290.
  Pyridoxal <=> Pyridoxine. Pyridoxine + Oxygen <=> Pyridoxal + Hydrogen peroxide (R01711, EC 1.4.3.5). Catalysed by pyridoxamine 5'-phosphate oxidase: PSAKL28_12000, PSAKL28_21290.
